A KEGG organism pathway
Organism: Agathobacter rectalis M104/1 (Prokaryotes > Bacteria > Clostridia > Agathobacter)
The steps and any description are KEGG's general ones. This genome's genes are matched to them by orthology.

## Reaction sequence 1 (genes listed for only part of it)
1. D-Glucose 1-phosphate => UDP-glucose. Reaction R00289. No gene is listed for this step.
2. UDP-glucose => Amylose. Reaction R00292. No gene is listed for this step.
3. From the substrate of step 1: D-Glucose 1-phosphate => ADP-glucose. ATP + D-Glucose 1-phosphate <=> Diphosphate + ADP-glucose (R00948, EC 2.7.7.27). Catalysed by glucose-1-phosphate adenylyltransferase: ERE_31000, ERE_31010, ERE_25020, ERE_25030.
4. ADP-glucose => Amylose. ADP-glucose + Amylose <=> ADP + Amylose (R02421, EC 2.4.1.21). Catalysed by starch synthase: ERE_32370, ERE_31440.
5. Amylose <=> Starch (R02110, EC 2.4.1.18). Catalysed by 1,4-alpha-glucan branching enzyme: ERE_01850.

## Reaction sequence 2
1. Starch => D-Glucose 1-phosphate. Starch + Orthophosphate <=> Amylose + D-Glucose 1-phosphate (R02111, EC 2.4.1.1). Catalysed by glycogen phosphorylase: ERE_06940, ERE_20620; 4-alpha-glucanotransferase: ERE_28420; pullulanase: ERE_28440.
2. D-Glucose 1-phosphate <=> D-Glucose 6-phosphate (R08639, EC 5.4.2.2). Catalysed by phosphoglucomutase: ERE_08670.

## Further reactions
* Starch => Maltodextrin. Starch + n H2O <=> (n+1) Maltodextrin (R11261, EC 3.2.1.68). Catalysed by isoamylase: ERE_11570, ERE_28220.
* D-Glucose => D-Glucose 6-phosphate. ATP + D-Glucose <=> ADP + D-Glucose 6-phosphate (R00299, EC 2.7.1.2). Catalysed by glucokinase: ERE_11290.
* D-Glucose 6-phosphate <=> D-Fructose 6-phosphate (R00771, EC 5.3.1.9). Catalysed by glucose-6-phosphate isomerase: ERE_04380.
* Cellobiose => D-Glucose. Cellobiose + H2O <=> 2 D-Glucose (R00306, EC 3.2.1.21). Catalysed by beta-glucosidase: ERE_09520, ERE_20710.
* Cellobiose => D-Glucose 1-phosphate + D-Glucose. Cellobiose + Orthophosphate <=> D-Glucose 1-phosphate + D-Glucose (R00952, EC 2.4.1.20). Catalysed by cellobiose phosphorylase: ERE_20490, ERE_09480.
* Cellobiose => 6-Phospho-beta-D-glucosyl-(1,4)-D-glucose. Protein N(pi)-phospho-L-histidine + Cellobiose <=> Protein histidine + 6-Phospho-beta-D-glucosyl-(1,4)-D-glucose (R11172, EC 2.7.1.205). Catalysed by cellobiose PTS system EIIA component: ERE_29980; cellobiose PTS system EIIB component: ERE_29960; cellobiose PTS system EIIC component: ERE_29970.
* 6-Phospho-beta-D-glucosyl-(1,4)-D-glucose => D-Glucose 6-phosphate + D-Glucose. 6-Phospho-beta-D-glucosyl-(1,4)-D-glucose + H2O <=> D-Glucose + D-Glucose 6-phosphate (R00839, EC 3.2.1.86). Catalysed by 6-phospho-beta-glucosidase: ERE_29990.
* Cellulose => Cellodextrin. Cellulose + H2O <=> Cellulose + Cellodextrin (R11307, EC 3.2.1.4). Catalysed by endoglucanase: ERE_23730.
* Cellodextrin => Cellobiose + D-Glucose. Cellodextrin + (n-2) H2O <=> (n-2) D-Glucose + Cellobiose (R02887, EC 3.2.1.21). Catalysed by beta-glucosidase: ERE_09520, ERE_20710.
* Cellodextrin <=> Cellobiose (R11308, EC 3.2.1.4). Catalysed by endoglucanase: ERE_23730.
* Starch <=> Dextrin + Maltose (R02112, EC 3.2.1.1, 3.2.1.133). Catalysed by alpha-amylase: ERE_24130, ERE_20420; cyclomaltodextrinase / maltogenic alpha-amylase / neopullulanase: ERE_28930, ERE_14300, ERE_20990.
* Maltose => D-Glucose. Maltose + H2O <=> 2 D-Glucose (R00028, EC 3.2.1.20). Catalysed by alpha-glucosidase: ERE_24570.
* Maltose => D-Glucose + Amylose. Amylose + n D-Glucose <=> n Maltose (R05196, EC 2.4.1.25). Catalysed by 4-alpha-glucanotransferase: ERE_28420.
* Dextrin => D-Glucose. Dextrin + H2O <=> D-Glucose + Dextrin (R01791, EC 3.2.1.10). Catalysed by oligo-1,6-glucosidase: ERE_22040.
* Cyclomaltodextrin => Maltodextrin. Cyclomaltodextrin + H2O <=> Maltodextrin (R03122, EC 3.2.1.54). Catalysed by cyclomaltodextrinase / maltogenic alpha-amylase / neopullulanase: ERE_28930, ERE_14300, ERE_20990.
* Maltodextrin => Maltose. Maltodextrin + H2O <=> Maltose (R11262, EC 3.2.1.1, 3.2.1.133). Catalysed by alpha-amylase: ERE_24130, ERE_20420; cyclomaltodextrinase / maltogenic alpha-amylase / neopullulanase: ERE_28930, ERE_14300, ERE_20990.
* Sucrose => D-Glucose + D-Fructose. Sucrose + H2O <=> D-Fructose + D-Glucose (R00801, EC 3.2.1.10, 3.2.1.20, 3.2.1.26). Catalysed by oligo-1,6-glucosidase: ERE_22040; alpha-glucosidase: ERE_24570; beta-fructofuranosidase: ERE_04650, ERE_03890.
* D-Fructose => D-Fructose 6-phosphate. ATP + D-Fructose <=> ADP + D-Fructose 6-phosphate (R00760, EC 2.7.1.4). Catalysed by fructokinase: ERE_04660, ERE_03900, ERE_17280.
* Sucrose <=> D-Fructose + D-Glucose 1-phosphate. Sucrose + Orthophosphate <=> D-Fructose + D-Glucose 1-phosphate (R00803, EC 2.4.1.7). Catalysed by sucrose phosphorylase: ERE_24700.
* Sucrose 6-phosphate => D-Fructose + D-Glucose 6-phosphate. Sucrose 6-phosphate + H2O <=> D-Fructose + D-Glucose 6-phosphate (R03921, EC 3.2.1.26). Catalysed by beta-fructofuranosidase: ERE_04650, ERE_03890.
* Isomaltose => D-Glucose. Isomaltose + H2O <=> alpha-D-Glucose + D-Glucose (R01718, EC 3.2.1.10). Catalysed by oligo-1,6-glucosidase: ERE_22040.
* beta-D-Glucoside => D-Glucose. beta-D-Glucoside + H2O <=> D-Glucose + ROH (R03527, EC 3.2.1.21). Catalysed by beta-glucosidase: ERE_09520, ERE_20710.

Name of this pathway: Starch and sucrose metabolism - Agathobacter rectalis M104/1
KEGG pathway era00500
Class: Metabolism > Carbohydrate metabolism

## Modules complete in this genome
* Glycogen degradation, glycogen => glucose-6P (M00855)
* Glycogen biosynthesis, glucose-1P => glycogen/starch (M00854)
